One subsystem of PlantCoreMetabolism v1.3.0 (cropsinsilico/tissue-specific-FBA-models), a genome-scale metabolic model of an organism or community that the file does not name: 3 reactions and 24 genes.

- Chorismate -> Prephenate in the plastid. CHORISMATEMUT-RXN:Chorismate mutase (EC 5.4.99.5), encoded by Glyma.19G027100 or Glyma.04G061100 or Glyma.01G054500 or Glyma.06G061700 or Glyma.02G113000 or Glyma.17G222700 or Glyma.08G241000 or Glyma.02G113100 or Glyma.13G059400 or Glyma.14G102700.
- L-Glutamate + Prephenate -> CPD-659 + 2-KETOGLUTARATE in the plastid. PREPHENATE-TRANSAMINE-RXN:glutamate-prephenate aminotransferase (EC 2.6.1.79), encoded by Glyma.05G181000 or Glyma.18G019100 or Glyma.11G238300 or Glyma.18G177700 or Glyma.11G238200 or Glyma.08G138800.
- NADP + CPD-659 -> L-Tyrosine + CARBON-DIOXIDE + NADPH in the plastid. RXN-5682:NIL (EC 1.3.1.43), encoded by Glyma.14G125400 or Glyma.05G014000 or Glyma.13G095900 or Glyma.13G055500 or Glyma.14G055300 or Glyma.11G233900 or Glyma.18G023100 or Glyma.17G122300.

Subsystem: tyrosinebiosynthesisII